One subsystem of lane122s000600_bin.2.o (franciscozorrilla/soil_auxo), a genome-scale metabolic model of an organism or community that the file does not name: 5 reactions and 5 genes.
The model file names no subsystems; reactions are grouped by the subsystem or pathway that their identifiers have in BiGG, VMH, KEGG or MetaCyc, so a group may be only a fragment of its pathway.

1. Malic enzyme (NADP), EC 1.1.1.40
   L-Malate + Nicotinamide adenine dinucleotide phosphate => CO2 + Nicotinamide adenine dinucleotide phosphate - reduced + Pyruvate  (cytosol)
   Genes: k141_42146_flag_1_multi_3_0000_len_11703_1
   Rhea 18253, 18254; KEGG R00216; MetaNetX MNXR101443

2. Inorganic diphosphatase, EC 3.6.1.1
   H2O + Diphosphate => H+ + 2 Phosphate  (cytosol)
   Genes: k141_31453_flag_1_multi_3_0000_len_2333_1 or k141_496358_flag_1_multi_3_0000_len_4668_6
   Rhea 24576, 24577; KEGG R00004; MetaNetX MNXR100808

3. Inorganic triphosphatase, EC 3.6.1.25
   H2O + Inorganic triphosphate => H+ + Phosphate + Diphosphate  (cytosol)
   Genes: k141_496358_flag_1_multi_3_0000_len_4668_6
   Rhea 14157, 14158; KEGG R00138; MetaNetX MNXR103069

4. Phosphoenolpyruvate carboxylase, EC 4.1.1.31
   CO2 + H2O + Phosphoenolpyruvate => H+ + Oxaloacetate + Phosphate  (cytosol)
   Genes: k141_207884_flag_1_multi_3_0000_len_10534_5
   Rhea 23072, 23073; KEGG R00345; MetaNetX MNXR103096

5. Phosphoenolpyruvate carboxykinase, EC 4.1.1.49
   ATP + Oxaloacetate => ADP + CO2 + Phosphoenolpyruvate  (cytosol)
   Genes: k141_30636_flag_1_multi_4_0000_len_5453_2
   Rhea 18617, 18618; KEGG R00341; MetaNetX MNXR103099

Genes: k141_42146_flag_1_multi_3_0000_len_11703_1, k141_31453_flag_1_multi_3_0000_len_2333_1, k141_496358_flag_1_multi_3_0000_len_4668_6, k141_207884_flag_1_multi_3_0000_len_10534_5, k141_30636_flag_1_multi_4_0000_len_5453_2

Subsystem: Anaplerotic Reactions